De Novo Triacylglycerol Biosynthesis TG(20:0/18:1(11Z)/20:4(5Z,8Z,11Z,14Z)) (SMP0152742)

Organism: Bos taurus
Category: Metabolite Pathway / Metabolic
Propagated by homology from SMP0019080

Summary
A triglyceride (TG, triacylglycerol, TAG, or triacylglyceride) is an ester derived from glycerol and three fatty acids. Triglycerides are the main constituents of body fat in humans and other animals, as well as vegetable fat. They are also present in the blood to enable the bidirectional transference of adipose fat and blood glucose from the liver, and are a major component of human skin oils. (Wikipedia) De novo biosynthesis of triglycerides is also known as the phosphatidic acid pathway, and it is mainly associated with the liver and adipose tissue. All membrane-localized enzymes are coloured dark green in the image. First, dihydroxyacetone phosphate (or glycerone phosphate) from glycolysis is used by the cytosolic enzyme glycerol-3-phosphate dehydrogenase [NAD(+)] to synthesize sn-glycerol 3-phosphate. Second, the mitochondrial outer membrane enzyme glycerol-3-phosphate acyltransferase esterifies an acyl-group to the sn-1 position of sn-glycerol 3-phosphate to form 1-acyl-sn-glycerol 3-phosphate (lysophosphatidic acid or LPA). The next three steps are localized to the endoplasmic reticulum membrane. The enzyme 1-acyl-sn-glycerol-3-phosphate acyltransferase converts LPA into phosphatidic acid (1,2-diacyl-sn-glycerol 3-phosphate) by esterifying an acyl-group to the sn-2 position of the glycerol backbone. Next, magnesium-dependent phosphatidate phosphatase catalyzes the conversion of phosphatidic acid into diacylglycerol. Last, the enzyme diacylglycerol O-acyltransferase synthesizes triacylglycerol from diacylglycerol and a fatty acyl-CoA.

Proteins
Glycerol-3-phosphate dehydrogenase [NAD(+)], cytoplasmic (GPD1, Q5EA88)

Metabolites
Arachidonyl-CoA; cis-Vaccenoyl-CoA; Coenzyme A; DG(20:0/18:1(11Z)/0:0); Dihydroxyacetone phosphate; Eicosanoyl-CoA; Glycerol 3-phosphate; Hydrogen Ion; LysoPA(20:0/0:0); NAD; NADH; PA(20:0/18:1(11Z)); Phosphate; TG(20:0/18:1(11Z)/20:4(5Z,8Z,11Z,14Z)); Water

Reactions among these elements
1. Dihydroxyacetone phosphate + NADH => Glycerol 3-phosphate + NAD; enzyme: Glycerol-3-phosphate dehydrogenase [NAD(+)], cytoplasmic (GPD1)
2. Eicosanoyl-CoA + Glycerol 3-phosphate => Coenzyme A + LysoPA(20:0/0:0); enzyme: Glycerol-3-phosphate acyltransferase (GNPAT)
3. LysoPA(20:0/0:0) + cis-Vaccenoyl-CoA => Coenzyme A + PA(20:0/18:1(11Z)); enzyme: 1-Acyl-sn-glycerol-3-phosphate acyltransferase
4. PA(20:0/18:1(11Z)) + Water => DG(20:0/18:1(11Z)/0:0) + Phosphate; enzyme: Phosphatidate phosphatase
5. DG(20:0/18:1(11Z)/0:0) + Arachidonyl-CoA => TG(20:0/18:1(11Z)/20:4(5Z,8Z,11Z,14Z)) + Coenzyme A; enzyme: Diacylglycerol O-acyltransferase

References
PMID 16305752, PMID 16276094, PMID 11860120, PMID 19393038, PMID 11827942, PMID 12077321